Pathway: Chloroalkane and chloroalkene degradation - Microbulbifer sp. GL-2
KEGG pathway micz00625
Organism: Microbulbifer sp. GL-2 (Prokaryotes > Bacteria > other Gammaproteobacteria > Microbulbifer)
Genes are placed on KEGG's reference pathway by orthology. The organism may not use every step.
Class: Metabolism > Xenobiotics biodegradation and metabolism

## Reactions
  1,2-Dichloroethane => 2-Chloroethanol. 1,2-Dichloroethane + H2O <=> 2-Chloroethanol + Hydrochloric acid (R05284, EC 3.8.1.5). Catalysed by haloalkane dehalogenase: dhmA1 (GL2_32170).
  Chloroacetaldehyde => Chloroacetic acid. Chloroacetaldehyde + NAD+ + H2O <=> Chloroacetic acid + NADH + H+ (R05286, EC 1.2.1.3). Catalysed by aldehyde dehydrogenase (NAD+): GL2_27840, aldH (GL2_02210), GL2_20380.
  trans-1,3-Dichloropropene => trans-3-Chloro-2-propene-1-ol. trans-1,3-Dichloropropene + H2O <=> trans-3-Chloro-2-propene-1-ol + Hydrochloric acid (R05367, EC 3.8.1.5). Catalysed by haloalkane dehalogenase: dhmA1.
  trans-3-Chloro-2-propene-1-ol => trans-3-Chloroallyl aldehyde. trans-3-Chloro-2-propene-1-ol + NAD+ <=> trans-3-Chloroallyl aldehyde + NADH + H+ (R05233, EC 1.1.1.1). Catalysed by S-(hydroxymethyl)glutathione dehydrogenase / alcohol dehydrogenase: GL2_19820.
  trans-3-Chloroallyl aldehyde => trans-3-Chloroacrylic acid. trans-3-Chloroallyl aldehyde + H2O <=> trans-3-Chloroacrylic acid + 2 H+ (R05237, EC 1.2.1.3). Catalysed by aldehyde dehydrogenase (NAD+): GL2_27840, aldH, GL2_20380.
  cis-1,3-Dichloropropene => cis-3-Chloro-2-propene-1-ol. cis-1,3-Dichloropropene + H2O <=> cis-3-Chloro-2-propene-1-ol + Hydrochloric acid (R05368, EC 3.8.1.5). Catalysed by haloalkane dehalogenase: dhmA1.
  cis-3-Chloro-2-propene-1-ol => cis-3-Chloroallyl aldehyde. cis-3-Chloro-2-propene-1-ol + NAD+ <=> cis-3-Chloroallyl aldehyde + NADH + H+ (R05234, EC 1.1.1.1). Catalysed by S-(hydroxymethyl)glutathione dehydrogenase / alcohol dehydrogenase: GL2_19820.
  cis-3-Chloroallyl aldehyde => cis-3-Chloroacrylic acid. cis-3-Chloroallyl aldehyde + H2O <=> cis-3-Chloroacrylic acid + 2 H+ (R05238, EC 1.2.1.3). Catalysed by aldehyde dehydrogenase (NAD+): GL2_27840, aldH, GL2_20380.
